Triacylglycerol metabolism TG(10:0/14:0/29:0) (PW007811)

Organism: Saccharomyces cerevisiae S288C
Source: YMDB

Proteins:
Diacylglycerol O-acyltransferase 1 (DGA1, YOR245C, Q08650); Probable 1-acyl-sn-glycerol-3-phosphate acyltransferase (SLC1, YDL052C, P33333); Glycerol-3-phosphate O-acyltransferase 1 (GPT1, YBL011W, P32784); Glycerol-3-phosphate O-acyltransferase 2 (GPT2, YKR067W, P36148); Lysophospholipid acyltransferase (ALE1, YOR175C, Q08548); CTP-dependent diacylglycerol kinase 1 (DGK1, YOR311C, Q12382); Sterol esterase TGL1 (TGL1, YKL140W, P34163); Lipase 2 (TGL2, YDR058C, P54857); Lipase 3 (TGL3, YMR313C, P40308); Lipase 5 (TGL5, YOR081C, Q12043); Lipase 4 (TGL4, YKR089C, P36165); Monoglyceride lipase (YJU3, YKL094W, P28321); Phosphatidic acid phosphohydrolase 1 (PAH1, YMR165C, P32567); Lysophosphatidic acid:oleoyl-CoA acyltransferase 1 (LOA1, YPR139C, Q06508)

Metabolites:
Coenzyme A; CDP; Palmitic acid; Glycerol 3-phosphate; Cytidine triphosphate; Glycerol; cerotic acid; hydron; water; phosphate; PA(16:0/16:1(9Z)); DG(10:0/14:0/0:0); LPA(10:0/0:0); MG(29:0/0:0/0:0); PA(10:0/14:0); TG(10:0/14:0/29:0)

Reactions of these enzymes among the pathway's metabolites:
1. DG(10:0/14:0/0:0) + Cytidine triphosphate => PA(10:0/14:0) + hydron + CDP; enzyme: CTP-dependent diacylglycerol kinase 1 (DGK1)
2. PA(10:0/14:0) + water => DG(10:0/14:0/0:0) + phosphate; enzyme: Phosphatidic acid phosphohydrolase 1 (PAH1)
3. DG(10:0/14:0/0:0) + water => hydron + Palmitic acid + MG(29:0/0:0/0:0); enzyme: Lipase 3 (TGL3)
4. MG(29:0/0:0/0:0) + water => Palmitic acid + hydron + Glycerol; enzyme: Monoglyceride lipase (YJU3)